One subsystem of ecModel (SysBioChalmers/EnzymeConstrained_humanModels), a genome-scale metabolic model of Homo sapiens: 301 reactions and 33 genes (part 1 of 2).

1. (arm)
   benzo[a]pyrene + H+ + NADPH + O2 -> pmet_HMR_6992  (cytosol)
   Genes: CYP3A5 or CYP1B1 or CYP3A7-CYP3A51P

2. (No1)
   2.1786e-05 prot_P20815 [extracellular] + pmet_HMR_6992 [cytosol] -> benzo[a]pyrene-9,10-oxide [cytosol] + H2O [cytosol] + NADP+ [cytosol]
   Genes: CYP3A5

3. HMR_6997
   benzo[a]pyrene-9,10-oxide -> 9-hydroxybenzo[a]pyrene  (cytosol)

4. (arm)
   9-hydroxybenzo[a]pyrene + H+ + NADPH + O2 -> pmet_HMR_7000  (cytosol)
   Genes: CYP3A5 or CYP1B1 or CYP3A7-CYP3A51P

5. (No1)
   2.1786e-05 prot_P20815 [extracellular] + pmet_HMR_7000 [cytosol] -> 9-hydroxybenzo[a]pyrene-4,5-oxide [cytosol] + H2O [cytosol] + NADP+ [cytosol]
   Genes: CYP3A5

6. (No2)
   2.1786e-05 prot_Q16678 [extracellular] + pmet_HMR_7000 [cytosol] -> 9-hydroxybenzo[a]pyrene-4,5-oxide [cytosol] + H2O [cytosol] + NADP+ [cytosol]
   Genes: CYP1B1

7. (No2)
   2.1786e-05 prot_Q16678 [extracellular] + pmet_HMR_6992 [cytosol] -> benzo[a]pyrene-9,10-oxide [cytosol] + H2O [cytosol] + NADP+ [cytosol]
   Genes: CYP1B1

8. (arm)
   benzo[a]pyrene + H+ + NADPH + O2 -> pmet_HMR_6993  (cytosol)
   Genes: CYP3A5 or CYP1B1 or CYP3A7-CYP3A51P

9. (No1)
   2.1786e-05 prot_P20815 [extracellular] + pmet_HMR_6993 [cytosol] -> benzo[a]pyrene-7,8-oxide [cytosol] + H2O [cytosol] + NADP+ [cytosol]
   Genes: CYP3A5

10. (No1)
   benzo[a]pyrene-7,8-oxide [cytosol] + H2O [cytosol] + 0.00020745 prot_P07099 [extracellular] -> benzo[a]pyrene-7,8-diol [cytosol]
   Genes: EPHX1

11. (arm)
   benzo[a]pyrene-7,8-diol + GSH + H+ -> pmet_HMR_6998  (cytosol)
   Genes: MGST1 or GSTP1 or MGST2 or GSTM3 or MGST3 or GSTO1 or GSTM4 or GSTA4 or GSTK1

12. (No1)
   2.0276e-07 prot_P10620 [extracellular] + pmet_HMR_6998 [cytosol] -> 7,8-dihydro-7-hydroxy-8-S-glutathionyl-benzo[a]pyrene [cytosol] + H2O [cytosol]
   Genes: MGST1

13. (No2)
   2.0276e-07 prot_P09211 [extracellular] + pmet_HMR_6998 [cytosol] -> 7,8-dihydro-7-hydroxy-8-S-glutathionyl-benzo[a]pyrene [cytosol] + H2O [cytosol]
   Genes: GSTP1

14. (No3)
   2.0276e-07 prot_Q99735 [extracellular] + pmet_HMR_6998 [cytosol] -> 7,8-dihydro-7-hydroxy-8-S-glutathionyl-benzo[a]pyrene [cytosol] + H2O [cytosol]
   Genes: MGST2

15. (No4)
   2.0276e-07 prot_P21266 [extracellular] + pmet_HMR_6998 [cytosol] -> 7,8-dihydro-7-hydroxy-8-S-glutathionyl-benzo[a]pyrene [cytosol] + H2O [cytosol]
   Genes: GSTM3

16. (No5)
   2.0276e-07 prot_O14880 [extracellular] + pmet_HMR_6998 [cytosol] -> 7,8-dihydro-7-hydroxy-8-S-glutathionyl-benzo[a]pyrene [cytosol] + H2O [cytosol]
   Genes: MGST3

17. (No6)
   2.0276e-07 prot_P78417 [extracellular] + pmet_HMR_6998 [cytosol] -> 7,8-dihydro-7-hydroxy-8-S-glutathionyl-benzo[a]pyrene [cytosol] + H2O [cytosol]
   Genes: GSTO1

18. (No7)
   2.0276e-07 prot_Q03013 [extracellular] + pmet_HMR_6998 [cytosol] -> 7,8-dihydro-7-hydroxy-8-S-glutathionyl-benzo[a]pyrene [cytosol] + H2O [cytosol]
   Genes: GSTM4

19. (No8)
   2.0276e-07 prot_O15217 [extracellular] + pmet_HMR_6998 [cytosol] -> 7,8-dihydro-7-hydroxy-8-S-glutathionyl-benzo[a]pyrene [cytosol] + H2O [cytosol]
   Genes: GSTA4

20. (No9)
   2.0276e-07 prot_Q9Y2Q3 [extracellular] + pmet_HMR_6998 [cytosol] -> 7,8-dihydro-7-hydroxy-8-S-glutathionyl-benzo[a]pyrene [cytosol] + H2O [cytosol]
   Genes: GSTK1

21. (arm)
   benzo[a]pyrene-7,8-diol + H+ + NADPH + O2 -> pmet_HMR_6999  (cytosol)
   Genes: CYP3A5 or CYP1B1 or CYP3A7-CYP3A51P

22. (No1)
   2.1786e-05 prot_P20815 [extracellular] + pmet_HMR_6999 [cytosol] -> benzo[a]pyrene-7,8-dihydrodiol-9,10-oxide [cytosol] + H2O [cytosol] + NADP+ [cytosol]
   Genes: CYP3A5

23. (No2)
   2.1786e-05 prot_Q16678 [extracellular] + pmet_HMR_6999 [cytosol] -> benzo[a]pyrene-7,8-dihydrodiol-9,10-oxide [cytosol] + H2O [cytosol] + NADP+ [cytosol]
   Genes: CYP1B1

24. (reversible) (No1)
   benzo[a]pyrene-7,8-diol [cytosol] + 0.00020745 prot_P07099 [extracellular] -> benzo[a]pyrene-7,8-oxide [cytosol] + H2O [cytosol]
   Genes: EPHX1

25. (No2)
   2.1786e-05 prot_Q16678 [extracellular] + pmet_HMR_6993 [cytosol] -> benzo[a]pyrene-7,8-oxide [cytosol] + H2O [cytosol] + NADP+ [cytosol]
   Genes: CYP1B1

26. (arm)
   benzo[a]pyrene + H+ + NADPH + O2 -> pmet_HMR_6994  (cytosol)
   Genes: CYP3A5 or CYP1B1 or CYP3A7-CYP3A51P

27. (No1)
   2.1786e-05 prot_P20815 [extracellular] + pmet_HMR_6994 [cytosol] -> benzo[a]pyrene-4,5-oxide [cytosol] + H2O [cytosol] + NADP+ [cytosol]
   Genes: CYP3A5

28. (reversible) (arm)
   benzo[a]pyrene-4,5-oxide + GSH + H+ -> pmet_HMR_6995_REV  (cytosol)
   Genes: MGST1 or GSTP1 or MGST2 or GSTM3 or MGST3 or GSTO1 or GSTM4 or GSTA4 or GSTK1

29. (reversible) (No1)
   2.0276e-07 prot_P10620 [extracellular] + pmet_HMR_6995_REV [cytosol] -> 4,5-dihydro-4-hydroxy-5-S-glutathionyl-benzo[a]pyrene [cytosol]
   Genes: MGST1

30. (arm)
   4,5-dihydro-4-hydroxy-5-S-glutathionyl-benzo[a]pyrene -> pmet_HMR_6995  (cytosol)
   Genes: MGST1 or GSTP1 or MGST2 or GSTM3 or MGST3 or GSTO1 or GSTM4 or GSTA4 or GSTK1

31. (No1)
   2.8935e-08 prot_P10620 [extracellular] + pmet_HMR_6995 [cytosol] -> benzo[a]pyrene-4,5-oxide [cytosol] + GSH [cytosol] + H+ [cytosol]
   Genes: MGST1

32. (arm)
   (1R,2S)-naphthalene 1,2-oxide + GSH -> pmet_HMR_7003  (cytosol)
   Genes: MGST1 or GSTP1 or MGST2 or GSTM3 or MGST3 or GSTO1 or GSTM4 or GSTA4 or GSTK1

33. (No1)
   2.0276e-07 prot_P10620 [extracellular] + pmet_HMR_7003 [cytosol] -> (1R)-hydroxy-(2R)-glutathionyl-1,2-dihydronaphthalene [cytosol] + H+ [cytosol]
   Genes: MGST1

34. (No2)
   2.0276e-07 prot_P09211 [extracellular] + pmet_HMR_7003 [cytosol] -> (1R)-hydroxy-(2R)-glutathionyl-1,2-dihydronaphthalene [cytosol] + H+ [cytosol]
   Genes: GSTP1

35. (No3)
   2.0276e-07 prot_Q99735 [extracellular] + pmet_HMR_7003 [cytosol] -> (1R)-hydroxy-(2R)-glutathionyl-1,2-dihydronaphthalene [cytosol] + H+ [cytosol]
   Genes: MGST2

36. (No4)
   2.0276e-07 prot_P21266 [extracellular] + pmet_HMR_7003 [cytosol] -> (1R)-hydroxy-(2R)-glutathionyl-1,2-dihydronaphthalene [cytosol] + H+ [cytosol]
   Genes: GSTM3

37. (No5)
   2.0276e-07 prot_O14880 [extracellular] + pmet_HMR_7003 [cytosol] -> (1R)-hydroxy-(2R)-glutathionyl-1,2-dihydronaphthalene [cytosol] + H+ [cytosol]
   Genes: MGST3

38. (No6)
   2.0276e-07 prot_P78417 [extracellular] + pmet_HMR_7003 [cytosol] -> (1R)-hydroxy-(2R)-glutathionyl-1,2-dihydronaphthalene [cytosol] + H+ [cytosol]
   Genes: GSTO1

39. (No7)
   2.0276e-07 prot_Q03013 [extracellular] + pmet_HMR_7003 [cytosol] -> (1R)-hydroxy-(2R)-glutathionyl-1,2-dihydronaphthalene [cytosol] + H+ [cytosol]
   Genes: GSTM4

40. (No8)
   2.0276e-07 prot_O15217 [extracellular] + pmet_HMR_7003 [cytosol] -> (1R)-hydroxy-(2R)-glutathionyl-1,2-dihydronaphthalene [cytosol] + H+ [cytosol]
   Genes: GSTA4

41. (No9)
   2.0276e-07 prot_Q9Y2Q3 [extracellular] + pmet_HMR_7003 [cytosol] -> (1R)-hydroxy-(2R)-glutathionyl-1,2-dihydronaphthalene [cytosol] + H+ [cytosol]
   Genes: GSTK1

42. (arm)
   (1S,2R)-naphthalene 1,2-oxide + GSH -> pmet_HMR_7013  (cytosol)
   Genes: MGST1 or GSTP1 or MGST2 or GSTM3 or MGST3 or GSTO1 or GSTM4 or GSTA4 or GSTK1

43. (No1)
   2.0276e-07 prot_P10620 [extracellular] + pmet_HMR_7013 [cytosol] -> (1S)-hydroxy-(2S)-glutathionyl-1,2-dihydronaphthalene [cytosol] + H+ [cytosol]
   Genes: MGST1

44. (No2)
   2.0276e-07 prot_P09211 [extracellular] + pmet_HMR_7013 [cytosol] -> (1S)-hydroxy-(2S)-glutathionyl-1,2-dihydronaphthalene [cytosol] + H+ [cytosol]
   Genes: GSTP1

45. (No3)
   2.0276e-07 prot_Q99735 [extracellular] + pmet_HMR_7013 [cytosol] -> (1S)-hydroxy-(2S)-glutathionyl-1,2-dihydronaphthalene [cytosol] + H+ [cytosol]
   Genes: MGST2

46. (No4)
   2.0276e-07 prot_P21266 [extracellular] + pmet_HMR_7013 [cytosol] -> (1S)-hydroxy-(2S)-glutathionyl-1,2-dihydronaphthalene [cytosol] + H+ [cytosol]
   Genes: GSTM3

47. (No5)
   2.0276e-07 prot_O14880 [extracellular] + pmet_HMR_7013 [cytosol] -> (1S)-hydroxy-(2S)-glutathionyl-1,2-dihydronaphthalene [cytosol] + H+ [cytosol]
   Genes: MGST3

48. (No6)
   2.0276e-07 prot_P78417 [extracellular] + pmet_HMR_7013 [cytosol] -> (1S)-hydroxy-(2S)-glutathionyl-1,2-dihydronaphthalene [cytosol] + H+ [cytosol]
   Genes: GSTO1

49. (No7)
   2.0276e-07 prot_Q03013 [extracellular] + pmet_HMR_7013 [cytosol] -> (1S)-hydroxy-(2S)-glutathionyl-1,2-dihydronaphthalene [cytosol] + H+ [cytosol]
   Genes: GSTM4

50. (No8)
   2.0276e-07 prot_O15217 [extracellular] + pmet_HMR_7013 [cytosol] -> (1S)-hydroxy-(2S)-glutathionyl-1,2-dihydronaphthalene [cytosol] + H+ [cytosol]
   Genes: GSTA4

51. (No9)
   2.0276e-07 prot_Q9Y2Q3 [extracellular] + pmet_HMR_7013 [cytosol] -> (1S)-hydroxy-(2S)-glutathionyl-1,2-dihydronaphthalene [cytosol] + H+ [cytosol]
   Genes: GSTK1

52. (arm)
   aflatoxin B1-exo-8,9-epoxide + GSH + H+ -> pmet_HMR_7022  (cytosol)
   Genes: MGST1 or GSTP1 or MGST2 or GSTM3 or MGST3 or GSTO1 or GSTM4 or GSTA4 or GSTK1

53. (No1)
   2.0276e-07 prot_P10620 [extracellular] + pmet_HMR_7022 [cytosol] -> aflatoxin B1-exo-8,9-epoxide-GSH [cytosol]
   Genes: MGST1

54. (No2)
   2.0276e-07 prot_P09211 [extracellular] + pmet_HMR_7022 [cytosol] -> aflatoxin B1-exo-8,9-epoxide-GSH [cytosol]
   Genes: GSTP1

55. (No3)
   2.0276e-07 prot_Q99735 [extracellular] + pmet_HMR_7022 [cytosol] -> aflatoxin B1-exo-8,9-epoxide-GSH [cytosol]
   Genes: MGST2

56. (No4)
   2.0276e-07 prot_P21266 [extracellular] + pmet_HMR_7022 [cytosol] -> aflatoxin B1-exo-8,9-epoxide-GSH [cytosol]
   Genes: GSTM3

57. (No5)
   2.0276e-07 prot_O14880 [extracellular] + pmet_HMR_7022 [cytosol] -> aflatoxin B1-exo-8,9-epoxide-GSH [cytosol]
   Genes: MGST3

58. (No6)
   2.0276e-07 prot_P78417 [extracellular] + pmet_HMR_7022 [cytosol] -> aflatoxin B1-exo-8,9-epoxide-GSH [cytosol]
   Genes: GSTO1

59. (No7)
   2.0276e-07 prot_Q03013 [extracellular] + pmet_HMR_7022 [cytosol] -> aflatoxin B1-exo-8,9-epoxide-GSH [cytosol]
   Genes: GSTM4

60. (No8)
   2.0276e-07 prot_O15217 [extracellular] + pmet_HMR_7022 [cytosol] -> aflatoxin B1-exo-8,9-epoxide-GSH [cytosol]
   Genes: GSTA4

61. (No9)
   2.0276e-07 prot_Q9Y2Q3 [extracellular] + pmet_HMR_7022 [cytosol] -> aflatoxin B1-exo-8,9-epoxide-GSH [cytosol]
   Genes: GSTK1

62. (arm)
   GSH + trichloroethene -> pmet_HMR_7029  (cytosol)
   Genes: MGST1 or GSTP1 or MGST2 or GSTM3 or MGST3 or GSTO1 or GSTM4 or GSTA4 or GSTK1

63. (No1)
   2.0276e-07 prot_P10620 [extracellular] + pmet_HMR_7029 [cytosol] -> hydrochloride [cytosol] + S-(1,2-dichlorovinyl)glutathione [cytosol]
   Genes: MGST1

64. (No2)
   2.0276e-07 prot_P09211 [extracellular] + pmet_HMR_7029 [cytosol] -> hydrochloride [cytosol] + S-(1,2-dichlorovinyl)glutathione [cytosol]
   Genes: GSTP1

65. (No3)
   2.0276e-07 prot_Q99735 [extracellular] + pmet_HMR_7029 [cytosol] -> hydrochloride [cytosol] + S-(1,2-dichlorovinyl)glutathione [cytosol]
   Genes: MGST2

66. (No4)
   2.0276e-07 prot_P21266 [extracellular] + pmet_HMR_7029 [cytosol] -> hydrochloride [cytosol] + S-(1,2-dichlorovinyl)glutathione [cytosol]
   Genes: GSTM3

67. (No5)
   2.0276e-07 prot_O14880 [extracellular] + pmet_HMR_7029 [cytosol] -> hydrochloride [cytosol] + S-(1,2-dichlorovinyl)glutathione [cytosol]
   Genes: MGST3

68. (No6)
   2.0276e-07 prot_P78417 [extracellular] + pmet_HMR_7029 [cytosol] -> hydrochloride [cytosol] + S-(1,2-dichlorovinyl)glutathione [cytosol]
   Genes: GSTO1

69. (No7)
   2.0276e-07 prot_Q03013 [extracellular] + pmet_HMR_7029 [cytosol] -> hydrochloride [cytosol] + S-(1,2-dichlorovinyl)glutathione [cytosol]
   Genes: GSTM4

70. (No8)
   2.0276e-07 prot_O15217 [extracellular] + pmet_HMR_7029 [cytosol] -> hydrochloride [cytosol] + S-(1,2-dichlorovinyl)glutathione [cytosol]
   Genes: GSTA4

71. (No9)
   2.0276e-07 prot_Q9Y2Q3 [extracellular] + pmet_HMR_7029 [cytosol] -> hydrochloride [cytosol] + S-(1,2-dichlorovinyl)glutathione [cytosol]
   Genes: GSTK1

72. (arm)
   bromobenzene-3,4-oxide + GSH + H+ -> pmet_HMR_7041  (cytosol)
   Genes: MGST1 or GSTP1 or MGST2 or GSTM3 or MGST3 or GSTO1 or GSTM4 or GSTA4 or GSTK1

73. (No1)
   2.0276e-07 prot_P10620 [extracellular] + pmet_HMR_7041 [cytosol] -> 3,4-dihydro-3-hydroxy-4-S-glutathionyl bromobenzene [cytosol]
   Genes: MGST1

74. (No2)
   2.0276e-07 prot_P09211 [extracellular] + pmet_HMR_7041 [cytosol] -> 3,4-dihydro-3-hydroxy-4-S-glutathionyl bromobenzene [cytosol]
   Genes: GSTP1

75. (No3)
   2.0276e-07 prot_Q99735 [extracellular] + pmet_HMR_7041 [cytosol] -> 3,4-dihydro-3-hydroxy-4-S-glutathionyl bromobenzene [cytosol]
   Genes: MGST2

76. (No4)
   2.0276e-07 prot_P21266 [extracellular] + pmet_HMR_7041 [cytosol] -> 3,4-dihydro-3-hydroxy-4-S-glutathionyl bromobenzene [cytosol]
   Genes: GSTM3

77. (No5)
   2.0276e-07 prot_O14880 [extracellular] + pmet_HMR_7041 [cytosol] -> 3,4-dihydro-3-hydroxy-4-S-glutathionyl bromobenzene [cytosol]
   Genes: MGST3

78. (No6)
   2.0276e-07 prot_P78417 [extracellular] + pmet_HMR_7041 [cytosol] -> 3,4-dihydro-3-hydroxy-4-S-glutathionyl bromobenzene [cytosol]
   Genes: GSTO1

79. (No7)
   2.0276e-07 prot_Q03013 [extracellular] + pmet_HMR_7041 [cytosol] -> 3,4-dihydro-3-hydroxy-4-S-glutathionyl bromobenzene [cytosol]
   Genes: GSTM4

80. (No8)
   2.0276e-07 prot_O15217 [extracellular] + pmet_HMR_7041 [cytosol] -> 3,4-dihydro-3-hydroxy-4-S-glutathionyl bromobenzene [cytosol]
   Genes: GSTA4

81. (No9)
   2.0276e-07 prot_Q9Y2Q3 [extracellular] + pmet_HMR_7041 [cytosol] -> 3,4-dihydro-3-hydroxy-4-S-glutathionyl bromobenzene [cytosol]
   Genes: GSTK1

82. (arm)
   bromobenzene-2,3-oxide + GSH + H+ -> pmet_HMR_7050  (cytosol)
   Genes: MGST1 or GSTP1 or MGST2 or GSTM3 or MGST3 or GSTO1 or GSTM4 or GSTA4 or GSTK1

83. (No1)
   2.0276e-07 prot_P10620 [extracellular] + pmet_HMR_7050 [cytosol] -> 2,3-dihydro-2-S-glutathionyl-3-hydroxy bromobenzene [cytosol]
   Genes: MGST1

84. (No2)
   2.0276e-07 prot_P09211 [extracellular] + pmet_HMR_7050 [cytosol] -> 2,3-dihydro-2-S-glutathionyl-3-hydroxy bromobenzene [cytosol]
   Genes: GSTP1

85. (No3)
   2.0276e-07 prot_Q99735 [extracellular] + pmet_HMR_7050 [cytosol] -> 2,3-dihydro-2-S-glutathionyl-3-hydroxy bromobenzene [cytosol]
   Genes: MGST2

86. (No4)
   2.0276e-07 prot_P21266 [extracellular] + pmet_HMR_7050 [cytosol] -> 2,3-dihydro-2-S-glutathionyl-3-hydroxy bromobenzene [cytosol]
   Genes: GSTM3

87. (No5)
   2.0276e-07 prot_O14880 [extracellular] + pmet_HMR_7050 [cytosol] -> 2,3-dihydro-2-S-glutathionyl-3-hydroxy bromobenzene [cytosol]
   Genes: MGST3

88. (No6)
   2.0276e-07 prot_P78417 [extracellular] + pmet_HMR_7050 [cytosol] -> 2,3-dihydro-2-S-glutathionyl-3-hydroxy bromobenzene [cytosol]
   Genes: GSTO1

89. (No7)
   2.0276e-07 prot_Q03013 [extracellular] + pmet_HMR_7050 [cytosol] -> 2,3-dihydro-2-S-glutathionyl-3-hydroxy bromobenzene [cytosol]
   Genes: GSTM4

90. (No8)
   2.0276e-07 prot_O15217 [extracellular] + pmet_HMR_7050 [cytosol] -> 2,3-dihydro-2-S-glutathionyl-3-hydroxy bromobenzene [cytosol]
   Genes: GSTA4

91. (No9)
   2.0276e-07 prot_Q9Y2Q3 [extracellular] + pmet_HMR_7050 [cytosol] -> 2,3-dihydro-2-S-glutathionyl-3-hydroxy bromobenzene [cytosol]
   Genes: GSTK1

92. (arm)
   1-nitronaphthalene-5,6-oxide + GSH + H+ -> pmet_HMR_7079  (cytosol)
   Genes: MGST1 or GSTP1 or MGST2 or GSTM3 or MGST3 or GSTO1 or GSTM4 or GSTA4 or GSTK1

93. (No1)
   2.0276e-07 prot_P10620 [extracellular] + pmet_HMR_7079 [cytosol] -> 1-nitro-5-hydroxy-6-glutathionyl-5,6-dihydronaphthalene [cytosol]
   Genes: MGST1

94. (No2)
   2.0276e-07 prot_P09211 [extracellular] + pmet_HMR_7079 [cytosol] -> 1-nitro-5-hydroxy-6-glutathionyl-5,6-dihydronaphthalene [cytosol]
   Genes: GSTP1

95. (No3)
   2.0276e-07 prot_Q99735 [extracellular] + pmet_HMR_7079 [cytosol] -> 1-nitro-5-hydroxy-6-glutathionyl-5,6-dihydronaphthalene [cytosol]
   Genes: MGST2

96. (No4)
   2.0276e-07 prot_P21266 [extracellular] + pmet_HMR_7079 [cytosol] -> 1-nitro-5-hydroxy-6-glutathionyl-5,6-dihydronaphthalene [cytosol]
   Genes: GSTM3

97. (No5)
   2.0276e-07 prot_O14880 [extracellular] + pmet_HMR_7079 [cytosol] -> 1-nitro-5-hydroxy-6-glutathionyl-5,6-dihydronaphthalene [cytosol]
   Genes: MGST3

98. (No6)
   2.0276e-07 prot_P78417 [extracellular] + pmet_HMR_7079 [cytosol] -> 1-nitro-5-hydroxy-6-glutathionyl-5,6-dihydronaphthalene [cytosol]
   Genes: GSTO1

99. (No7)
   2.0276e-07 prot_Q03013 [extracellular] + pmet_HMR_7079 [cytosol] -> 1-nitro-5-hydroxy-6-glutathionyl-5,6-dihydronaphthalene [cytosol]
   Genes: GSTM4

100. (No8)
   2.0276e-07 prot_O15217 [extracellular] + pmet_HMR_7079 [cytosol] -> 1-nitro-5-hydroxy-6-glutathionyl-5,6-dihydronaphthalene [cytosol]
   Genes: GSTA4

101. (No9)
   2.0276e-07 prot_Q9Y2Q3 [extracellular] + pmet_HMR_7079 [cytosol] -> 1-nitro-5-hydroxy-6-glutathionyl-5,6-dihydronaphthalene [cytosol]
   Genes: GSTK1

102. (arm)
   1-nitronaphthalene-5,6-oxide + GSH + H+ -> pmet_HMR_7080  (cytosol)
   Genes: MGST1 or GSTP1 or MGST2 or GSTM3 or MGST3 or GSTO1 or GSTM4 or GSTA4 or GSTK1

103. (No1)
   2.0276e-07 prot_P10620 [extracellular] + pmet_HMR_7080 [cytosol] -> 1-nitro-5-glutathionyl-6-hydroxy-5,6-dihydronaphthalene [cytosol]
   Genes: MGST1

104. (No2)
   2.0276e-07 prot_P09211 [extracellular] + pmet_HMR_7080 [cytosol] -> 1-nitro-5-glutathionyl-6-hydroxy-5,6-dihydronaphthalene [cytosol]
   Genes: GSTP1

105. (No3)
   2.0276e-07 prot_Q99735 [extracellular] + pmet_HMR_7080 [cytosol] -> 1-nitro-5-glutathionyl-6-hydroxy-5,6-dihydronaphthalene [cytosol]
   Genes: MGST2

106. (No4)
   2.0276e-07 prot_P21266 [extracellular] + pmet_HMR_7080 [cytosol] -> 1-nitro-5-glutathionyl-6-hydroxy-5,6-dihydronaphthalene [cytosol]
   Genes: GSTM3

107. (No5)
   2.0276e-07 prot_O14880 [extracellular] + pmet_HMR_7080 [cytosol] -> 1-nitro-5-glutathionyl-6-hydroxy-5,6-dihydronaphthalene [cytosol]
   Genes: MGST3

108. (No6)
   2.0276e-07 prot_P78417 [extracellular] + pmet_HMR_7080 [cytosol] -> 1-nitro-5-glutathionyl-6-hydroxy-5,6-dihydronaphthalene [cytosol]
   Genes: GSTO1

109. (No7)
   2.0276e-07 prot_Q03013 [extracellular] + pmet_HMR_7080 [cytosol] -> 1-nitro-5-glutathionyl-6-hydroxy-5,6-dihydronaphthalene [cytosol]
   Genes: GSTM4

110. (No8)
   2.0276e-07 prot_O15217 [extracellular] + pmet_HMR_7080 [cytosol] -> 1-nitro-5-glutathionyl-6-hydroxy-5,6-dihydronaphthalene [cytosol]
   Genes: GSTA4

111. (No9)
   2.0276e-07 prot_Q9Y2Q3 [extracellular] + pmet_HMR_7080 [cytosol] -> 1-nitro-5-glutathionyl-6-hydroxy-5,6-dihydronaphthalene [cytosol]
   Genes: GSTK1

112. (arm)
   1-nitronaphthalene-7,8-oxide + GSH + H+ -> pmet_HMR_7083  (cytosol)
   Genes: MGST1 or GSTP1 or MGST2 or GSTM3 or MGST3 or GSTO1 or GSTM4 or GSTA4 or GSTK1

113. (No1)
   2.0276e-07 prot_P10620 [extracellular] + pmet_HMR_7083 [cytosol] -> 1-nitro-7-hydroxy-8-glutathionyl-7,8-dihydronaphthalene [cytosol]
   Genes: MGST1

114. (No2)
   2.0276e-07 prot_P09211 [extracellular] + pmet_HMR_7083 [cytosol] -> 1-nitro-7-hydroxy-8-glutathionyl-7,8-dihydronaphthalene [cytosol]
   Genes: GSTP1

115. (No3)
   2.0276e-07 prot_Q99735 [extracellular] + pmet_HMR_7083 [cytosol] -> 1-nitro-7-hydroxy-8-glutathionyl-7,8-dihydronaphthalene [cytosol]
   Genes: MGST2

116. (No4)
   2.0276e-07 prot_P21266 [extracellular] + pmet_HMR_7083 [cytosol] -> 1-nitro-7-hydroxy-8-glutathionyl-7,8-dihydronaphthalene [cytosol]
   Genes: GSTM3

117. (No5)
   2.0276e-07 prot_O14880 [extracellular] + pmet_HMR_7083 [cytosol] -> 1-nitro-7-hydroxy-8-glutathionyl-7,8-dihydronaphthalene [cytosol]
   Genes: MGST3

118. (No6)
   2.0276e-07 prot_P78417 [extracellular] + pmet_HMR_7083 [cytosol] -> 1-nitro-7-hydroxy-8-glutathionyl-7,8-dihydronaphthalene [cytosol]
   Genes: GSTO1

119. (No7)
   2.0276e-07 prot_Q03013 [extracellular] + pmet_HMR_7083 [cytosol] -> 1-nitro-7-hydroxy-8-glutathionyl-7,8-dihydronaphthalene [cytosol]
   Genes: GSTM4

120. (No8)
   2.0276e-07 prot_O15217 [extracellular] + pmet_HMR_7083 [cytosol] -> 1-nitro-7-hydroxy-8-glutathionyl-7,8-dihydronaphthalene [cytosol]
   Genes: GSTA4

121. (No9)
   2.0276e-07 prot_Q9Y2Q3 [extracellular] + pmet_HMR_7083 [cytosol] -> 1-nitro-7-hydroxy-8-glutathionyl-7,8-dihydronaphthalene [cytosol]
   Genes: GSTK1

122. (arm)
   1-nitronaphthalene-7,8-oxide + GSH + H+ -> pmet_HMR_7084  (cytosol)
   Genes: MGST1 or GSTP1 or MGST2 or GSTM3 or MGST3 or GSTO1 or GSTM4 or GSTA4 or GSTK1

123. (No1)
   2.0276e-07 prot_P10620 [extracellular] + pmet_HMR_7084 [cytosol] -> 1-nitro-7-glutathionyl-8-hydroxy-7,8-dihydronaphthalene [cytosol]
   Genes: MGST1

124. (No2)
   2.0276e-07 prot_P09211 [extracellular] + pmet_HMR_7084 [cytosol] -> 1-nitro-7-glutathionyl-8-hydroxy-7,8-dihydronaphthalene [cytosol]
   Genes: GSTP1

125. (No3)
   2.0276e-07 prot_Q99735 [extracellular] + pmet_HMR_7084 [cytosol] -> 1-nitro-7-glutathionyl-8-hydroxy-7,8-dihydronaphthalene [cytosol]
   Genes: MGST2

126. (No4)
   2.0276e-07 prot_P21266 [extracellular] + pmet_HMR_7084 [cytosol] -> 1-nitro-7-glutathionyl-8-hydroxy-7,8-dihydronaphthalene [cytosol]
   Genes: GSTM3

127. (No5)
   2.0276e-07 prot_O14880 [extracellular] + pmet_HMR_7084 [cytosol] -> 1-nitro-7-glutathionyl-8-hydroxy-7,8-dihydronaphthalene [cytosol]
   Genes: MGST3

128. (No6)
   2.0276e-07 prot_P78417 [extracellular] + pmet_HMR_7084 [cytosol] -> 1-nitro-7-glutathionyl-8-hydroxy-7,8-dihydronaphthalene [cytosol]
   Genes: GSTO1

129. (No7)
   2.0276e-07 prot_Q03013 [extracellular] + pmet_HMR_7084 [cytosol] -> 1-nitro-7-glutathionyl-8-hydroxy-7,8-dihydronaphthalene [cytosol]
   Genes: GSTM4

130. (No8)
   2.0276e-07 prot_O15217 [extracellular] + pmet_HMR_7084 [cytosol] -> 1-nitro-7-glutathionyl-8-hydroxy-7,8-dihydronaphthalene [cytosol]
   Genes: GSTA4

131. (No9)
   2.0276e-07 prot_Q9Y2Q3 [extracellular] + pmet_HMR_7084 [cytosol] -> 1-nitro-7-glutathionyl-8-hydroxy-7,8-dihydronaphthalene [cytosol]
   Genes: GSTK1

132. (arm)
   2,2-dichloroacetaldehyde + GSH + H+ -> pmet_HMR_7089  (cytosol)
   Genes: MGST1 or GSTP1 or MGST2 or GSTM3 or MGST3 or GSTO1 or GSTM4 or GSTA4 or GSTK1

133. (No1)
   2.0276e-07 prot_P10620 [extracellular] + pmet_HMR_7089 [cytosol] -> S-(2,2-dichloro-1-hydroxy)ethyl glutathione [cytosol]
   Genes: MGST1

134. (No2)
   2.0276e-07 prot_P09211 [extracellular] + pmet_HMR_7089 [cytosol] -> S-(2,2-dichloro-1-hydroxy)ethyl glutathione [cytosol]
   Genes: GSTP1

135. (No3)
   2.0276e-07 prot_Q99735 [extracellular] + pmet_HMR_7089 [cytosol] -> S-(2,2-dichloro-1-hydroxy)ethyl glutathione [cytosol]
   Genes: MGST2

136. (No4)
   2.0276e-07 prot_P21266 [extracellular] + pmet_HMR_7089 [cytosol] -> S-(2,2-dichloro-1-hydroxy)ethyl glutathione [cytosol]
   Genes: GSTM3

137. (No5)
   2.0276e-07 prot_O14880 [extracellular] + pmet_HMR_7089 [cytosol] -> S-(2,2-dichloro-1-hydroxy)ethyl glutathione [cytosol]
   Genes: MGST3

138. (No6)
   2.0276e-07 prot_P78417 [extracellular] + pmet_HMR_7089 [cytosol] -> S-(2,2-dichloro-1-hydroxy)ethyl glutathione [cytosol]
   Genes: GSTO1

139. (No7)
   2.0276e-07 prot_Q03013 [extracellular] + pmet_HMR_7089 [cytosol] -> S-(2,2-dichloro-1-hydroxy)ethyl glutathione [cytosol]
   Genes: GSTM4

140. (No8)
   2.0276e-07 prot_O15217 [extracellular] + pmet_HMR_7089 [cytosol] -> S-(2,2-dichloro-1-hydroxy)ethyl glutathione [cytosol]
   Genes: GSTA4

141. (No9)
   2.0276e-07 prot_Q9Y2Q3 [extracellular] + pmet_HMR_7089 [cytosol] -> S-(2,2-dichloro-1-hydroxy)ethyl glutathione [cytosol]
   Genes: GSTK1

142. (arm)
   2-bromoacetaldehyde + GSH -> pmet_HMR_7100  (cytosol)
   Genes: MGST1 or GSTP1 or MGST2 or GSTM3 or MGST3 or GSTO1 or GSTM4 or GSTA4 or GSTK1

143. (No1)
   2.0276e-07 prot_P10620 [extracellular] + pmet_HMR_7100 [cytosol] -> 2 H+ [cytosol] + hydrobromic acid [cytosol] + S-(formylmethyl)glutathione [cytosol]
   Genes: MGST1

144. (No2)
   2.0276e-07 prot_P09211 [extracellular] + pmet_HMR_7100 [cytosol] -> 2 H+ [cytosol] + hydrobromic acid [cytosol] + S-(formylmethyl)glutathione [cytosol]
   Genes: GSTP1

145. (No3)
   2.0276e-07 prot_Q99735 [extracellular] + pmet_HMR_7100 [cytosol] -> 2 H+ [cytosol] + hydrobromic acid [cytosol] + S-(formylmethyl)glutathione [cytosol]
   Genes: MGST2

146. (No4)
   2.0276e-07 prot_P21266 [extracellular] + pmet_HMR_7100 [cytosol] -> 2 H+ [cytosol] + hydrobromic acid [cytosol] + S-(formylmethyl)glutathione [cytosol]
   Genes: GSTM3

147. (No5)
   2.0276e-07 prot_O14880 [extracellular] + pmet_HMR_7100 [cytosol] -> 2 H+ [cytosol] + hydrobromic acid [cytosol] + S-(formylmethyl)glutathione [cytosol]
   Genes: MGST3

148. (No6)
   2.0276e-07 prot_P78417 [extracellular] + pmet_HMR_7100 [cytosol] -> 2 H+ [cytosol] + hydrobromic acid [cytosol] + S-(formylmethyl)glutathione [cytosol]
   Genes: GSTO1

149. (No7)
   2.0276e-07 prot_Q03013 [extracellular] + pmet_HMR_7100 [cytosol] -> 2 H+ [cytosol] + hydrobromic acid [cytosol] + S-(formylmethyl)glutathione [cytosol]
   Genes: GSTM4

150. (No8)
   2.0276e-07 prot_O15217 [extracellular] + pmet_HMR_7100 [cytosol] -> 2 H+ [cytosol] + hydrobromic acid [cytosol] + S-(formylmethyl)glutathione [cytosol]
   Genes: GSTA4

Subsystem: Metabolism of xenobiotics by cytochrome P450